# Biosynthesis of nucleotide sugars - Thermosipho africanus
KEGG pathway taf01250
Organism: Thermosipho africanus (Prokaryotes > Bacteria > Thermotogota > Thermosipho)
Projected from a reference pathway through KEGG orthologs, so not all of it need apply to this organism.
Class: Pathway map

UDP-MurNAc biosynthesis, Fru-6P => UDP-MurNAc (module M00995, complete in this genome):
(1) D-Fructose 6-phosphate => D-Glucosamine 6-phosphate. L-Glutamine + D-Fructose 6-phosphate <=> L-Glutamate + D-Glucosamine 6-phosphate (R00768, EC 2.6.1.16). Catalysed by glutamine---fructose-6-phosphate transaminase (isomerizing): THA_1063, glmS (THA_807).
(2) D-Glucosamine 6-phosphate => alpha-D-Glucosamine 1-phosphate. alpha-D-Glucosamine 1-phosphate <=> D-Glucosamine 6-phosphate (R02060, EC 5.4.2.10). Catalysed by phosphoglucosamine mutase: glmM (THA_1736).
(3) alpha-D-Glucosamine 1-phosphate => N-Acetyl-alpha-D-glucosamine 1-phosphate. Acetyl-CoA + alpha-D-Glucosamine 1-phosphate <=> CoA + N-Acetyl-alpha-D-glucosamine 1-phosphate (R05332, EC 2.3.1.157). Catalysed by bifunctional UDP-N-acetylglucosamine pyrophosphorylase / glucosamine-1-phosphate N-acetyltransferase: glmU (THA_395).
(4) N-Acetyl-alpha-D-glucosamine 1-phosphate => UDP-N-acetyl-alpha-D-glucosamine. UTP + N-Acetyl-alpha-D-glucosamine 1-phosphate <=> Diphosphate + UDP-N-acetyl-alpha-D-glucosamine (R00416, EC 2.7.7.23). Catalysed by bifunctional UDP-N-acetylglucosamine pyrophosphorylase / glucosamine-1-phosphate N-acetyltransferase: glmU.
(5) UDP-N-acetyl-alpha-D-glucosamine => UDP-N-acetyl-3-(1-carboxyvinyl)-D-glucosamine. Phosphoenolpyruvate + UDP-N-acetyl-alpha-D-glucosamine <=> UDP-N-acetyl-3-(1-carboxyvinyl)-D-glucosamine + Orthophosphate (R00660, EC 2.5.1.7). Catalysed by UDP-N-acetylglucosamine 1-carboxyvinyltransferase: murA (THA_1626).
(6) UDP-N-acetyl-3-(1-carboxyvinyl)-D-glucosamine => UDP-N-acetylmuramate. UDP-N-acetylmuramate + NAD+ <=> UDP-N-acetyl-3-(1-carboxyvinyl)-D-glucosamine + NADH + H+ (R03191, EC 1.3.1.98). Catalysed by UDP-N-acetylmuramate dehydrogenase: murB (THA_1862). Alternatively: UDP-N-acetylmuramate + NADP+ <=> UDP-N-acetyl-3-(1-carboxyvinyl)-D-glucosamine + NADPH + H+ (R03192, EC 1.3.1.98). Catalysed by UDP-N-acetylmuramate dehydrogenase: murB.

GDP-Man biosynthesis, Fru-6P => GDP-Man (module M01000, complete in this genome):
(1) D-Fructose 6-phosphate <=> D-Mannose 6-phosphate. D-Mannose 6-phosphate <=> D-Fructose 6-phosphate (R00772, EC 5.3.1.8). Catalysed by mannose-6-phosphate isomerase: THA_1868.
(2) D-Mannose 6-phosphate <=> D-Mannose 1-phosphate (R01818, EC 5.4.2.8). Catalysed by phosphomannomutase: THA_1406.
(3) D-Mannose 1-phosphate => GDP-mannose. GTP + D-Mannose 1-phosphate <=> Diphosphate + GDP-mannose (R00885, EC 2.7.7.13). Catalysed by mannose-1-phosphate guanylyltransferase: manC (THA_896).

UDP-Gal biosynthesis, Gal => UDP-Gal (module M00554, complete in this genome):
(1) alpha-D-Galactose => alpha-D-Galactose 1-phosphate. ATP + alpha-D-Galactose <=> ADP + alpha-D-Galactose 1-phosphate (R01092, EC 2.7.1.6). Catalysed by galactokinase: galK (THA_1581).
(2) alpha-D-Galactose 1-phosphate => UDP-alpha-D-galactose. UDP-glucose + alpha-D-Galactose 1-phosphate <=> D-Glucose 1-phosphate + UDP-alpha-D-galactose (R00955, EC 2.7.7.12). Catalysed by UDPglucose--hexose-1-phosphate uridylyltransferase: galT2 (THA_1580), galT1 (THA_293).

dTDP-Qui4NAc biosynthesis, Glc-1P => dTDP-Qui4NAc (module M01026, partly present):
(1) D-Glucose 1-phosphate => dTDP-glucose. dTTP + D-Glucose 1-phosphate <=> Diphosphate + dTDP-glucose (R02328, EC 2.7.7.24). Catalysed by glucose-1-phosphate thymidylyltransferase: THA_1113, rfbA (THA_870).
(2) dTDP-glucose => dTDP-4-oxo-6-deoxy-D-glucose. dTDP-glucose <=> dTDP-4-oxo-6-deoxy-D-glucose + H2O (R06513, EC 4.2.1.46). Catalysed by dTDP-glucose 4,6-dehydratase: rfbB (THA_867).
(3) dTDP-4-oxo-6-deoxy-D-glucose => dTDP-4-amino-4,6-dideoxy-D-glucose. Reaction R02773. No gene is listed for this step.
(4) dTDP-4-amino-4,6-dideoxy-D-glucose => dTDP-4-acetamido-4,6-dideoxy-D-glucose. Acetyl-CoA + dTDP-4-amino-4,6-dideoxy-D-glucose <=> CoA + dTDP-4-acetamido-4,6-dideoxy-D-glucose (R10174, EC 2.3.1.209). Catalysed by dTDP-4-amino-4,6-dideoxy-D-glucose acyltransferase: THA_868.

UDP-Glc biosynthesis, Glc => UDP-Glc (module M00549, partly present):
(1) alpha-D-Glucose => alpha-D-Glucose 6-phosphate. ATP + alpha-D-Glucose <=> ADP + alpha-D-Glucose 6-phosphate (R01786, EC 2.7.1.2). Catalysed by glucokinase: THA_1446.
(2) alpha-D-Glucose 6-phosphate => D-Glucose 1-phosphate. D-Glucose 1-phosphate <=> alpha-D-Glucose 6-phosphate (R00959, EC 5.4.2.2). Catalysed by phosphoglucomutase: THA_1027.
(3) D-Glucose 1-phosphate => UDP-glucose. Reaction R00289. No gene is listed for this step.

Further reactions:
* UDP-N-acetyl-alpha-D-glucosamine => UDP-N-acetyl-2-amino-2-deoxy-D-glucuronate. UDP-N-acetyl-alpha-D-glucosamine + 2 NAD+ + H2O <=> UDP-N-acetyl-2-amino-2-deoxy-D-glucuronate + 2 NADH + 2 H+ (R00421, EC 1.1.1.136). Catalysed by UDP-N-acetyl-D-glucosamine dehydrogenase: THA_1681.
* UDP-N-acetyl-2-amino-2-deoxy-D-glucuronate => UDP-2-acetamido-2-deoxy-alpha-D-ribo-hex-3-uluronate. UDP-N-acetyl-2-amino-2-deoxy-D-glucuronate + NAD+ <=> UDP-2-acetamido-2-deoxy-alpha-D-ribo-hex-3-uluronate + NADH + H+ (R10140, EC 1.1.1.335). Catalysed by UDP-N-acetyl-2-amino-2-deoxyglucuronate dehydrogenase: THA_1334.
* UDP-glucose => UDP-glucuronate. UDP-glucose + H2O + 2 NAD+ <=> UDP-glucuronate + 2 NADH + 2 H+ (R00286, EC 1.1.1.22). Catalysed by UDPglucose 6-dehydrogenase: THA_883.
* UDP-N-acetyl-alpha-D-glucosamine <=> UDP-N-acetyl-D-mannosamine (R00420, EC 5.1.3.14). Catalysed by UDP-N-acetylglucosamine 2-epimerase (non-hydrolysing): THA_937.
* UDP-glucose <=> UDP-alpha-D-galactose (R00291, EC 5.1.3.2). Catalysed by UDP-glucose 4-epimerase: THA_390, galE (THA_716).
* D-Glucose 1-phosphate => ADP-glucose. ATP + D-Glucose 1-phosphate <=> Diphosphate + ADP-glucose (R00948, EC 2.7.7.27). Catalysed by glucose-1-phosphate adenylyltransferase: glgC (THA_475), glgD (THA_476).
* alpha-D-Glucose 6-phosphate <=> D-Fructose 6-phosphate (R13199, EC 5.3.1.9). Catalysed by glucose-6-phosphate isomerase: THA_139.
* D-Fructose => D-Fructose 6-phosphate. ATP + D-Fructose <=> ADP + D-Fructose 6-phosphate (R00760, EC 2.7.1.4). Catalysed by fructokinase: THA_1342.

Modules complete in this genome:
* UDP-Gal biosynthesis, Gal => UDP-Gal (M00554)
* UDP-GlcNAc biosynthesis, prokaryotes, Fru-6P => UDP-GlcNAc (M00909)
* UDP-MurNAc biosynthesis, Fru-6P => UDP-MurNAc (M00995)
* GDP-Man biosynthesis, Fru-6P => GDP-Man (M01000)
